Path2Models BMID000000140905: Glycosphingolipid biosynthesis - ganglio series
Organism: Homo sapiens
24 reactions and 17 genes.
The model assigns no subsystems; reactions are grouped by the KEGG pathway of their KEGG reaction, so a group may be only a fragment of its pathway. Arrows are two-way because the pipeline did not curate directions.

1. R05116 (MNXR36151_i), EC 2.4.99.4
   alpha-Neu5Ac-(2->3)-beta-Gal-(1->3)-beta-GalNAc-(1->4)-[alpha-Neu5Ac-(2->8)-alpha-Neu5Ac-(2->3)]-beta-Gal-(1->4)-beta-Glc-(1<->1')-Cer + CMP <-> CMP-N-acetyl-beta-neuraminate + beta-Gal-(1->3)-beta-GalNAc-(1->4)-[alpha-Neu5Ac-(2->8)-alpha-Neu5Ac-(2->3)]-beta-Gal-(1->4)-beta-Glc-(1<->1')-Cer  (intracellular)
   Genes: ST3GAL1 or ST3GAL2

2. R05110 (MNXR59786_i), EC 2.4.1.62
   H(+) + UDP + beta-Gal-(1->3)-beta-GalNAc-(1->4)-[alpha-Neu5Ac-(2->8)-alpha-Neu5Ac-(2->3)]-beta-Gal-(1->4)-beta-Glc-(1<->1')-Cer <-> beta-GalNAc-(1->4)-[alpha-Neu5Ac-(2->8)-alpha-Neu5Ac-(2->3)]-beta-Gal-(1->4)-beta-Glc-(1<->1')-Cer + UDP-alpha-D-galactose  (intracellular)
   Genes: B3GALT4

3. (N-Acetylneuraminyl)-galactosylglucosylceramide N-acetylgalactosaminyltransferase (MNXR59785_i), EC 2.4.1.92
   H(+) + UDP + beta-GalNAc-(1->4)-[alpha-Neu5Ac-(2->8)-alpha-Neu5Ac-(2->3)]-beta-Gal-(1->4)-beta-Glc-(1<->1')-Cer <-> alpha-N-acetylneuraminosyl-(2->8)-alpha-N-acetylneuraminosyl-(2->3)-beta-D-galactosyl-(1->4)-beta-D-glucosyl-(1<->1')-ceramide + UDP-N-acetyl-alpha-D-galactosamine  (intracellular)
   Genes: B4GALNT1

4. MNXR36245_i
   CMP-N-acetyl-beta-neuraminate + alpha-N-acetylneuraminosyl-(2->8)-alpha-N-acetylneuraminosyl-(2->3)-beta-D-galactosyl-(1->4)-beta-D-glucosyl-(1<->1')-ceramide <-> CMP + alpha-Neu5Ac-(2->8)-alpha-Neu5Ac-(2->8)-alpha-Neu5Ac-(2->3)-beta-Gal-(1->4)-beta-Glc-(1->1')-Cer  (intracellular)
   Genes: ST8SIA1 or ST8SIA5

5. MNXR59979_i, EC 2.4.1.92
   UDP + MNXM9290 <-> alpha-Neu5Ac-(2->8)-alpha-Neu5Ac-(2->8)-alpha-Neu5Ac-(2->3)-beta-Gal-(1->4)-beta-Glc-(1->1')-Cer + UDP-N-acetyl-alpha-D-galactosamine  (intracellular)
   Genes: B4GALNT1

6. UDP-N-Acetyl-D-galactosamine:(N-acetylneuraminyl)-D-galactosyl--D-glucosylceramide N-acetyl-D-galactrosaminyltransferase (MNXR59485_i), EC 2.4.1.92
   lactosyl-N-acylsphingosine + UDP-N-acetyl-alpha-D-galactosamine <-> H(+) + UDP + N-acetyl-beta-D-galactosyl-(1->4)-beta-D-galactosyl-(1->4)-beta-D-glucosylceramide  (intracellular)
   Genes: B4GALNT1

7. R05111 (MNXR59787_i), EC 2.4.1.62
   H(+) + UDP + beta-D-Gal-(1->3)-beta-D-GalNAc-(1->4)-beta-D-Gal-(1->4)-beta-D-Glc-(1<->1')-Cer <-> N-acetyl-beta-D-galactosyl-(1->4)-beta-D-galactosyl-(1->4)-beta-D-glucosylceramide + UDP-alpha-D-galactose  (intracellular)
   Genes: B3GALT4

8. MNXR59980_i, EC 2.4.1.62
   UDP + MNXM9302 <-> UDP-alpha-D-galactose + MNXM9290  (intracellular)
   Genes: B3GALT4

9. UDPgalactose:N-acetyl-D-galactosaminyl-(N-acetylneuraminyl)-D-galactosyl-D-glucosyl-N-acylsphingosine beta-1,3-D-galactosyltransferase (MNXR59683_i), EC 2.4.1.62
   H(+) + beta-D-galactosyl-(1->3)-beta-D-N-acetyl-galactosaminyl-(1->4)-[alpha-N-acetylneuraminyl-(2->3)]-beta-D-galactosyl-(1->4)-beta-D-glucosyl-(1<->1')-ceramide + UDP <-> UDP-alpha-D-galactose + beta-D-GalNAc-(1->4)-[alpha-Neu5Ac-(2->3)]-beta-D-Gal-(1->4)-beta-D-Glc-(1<->1')-Cer  (intracellular)
   Genes: B3GALT4 or GLB1 or MetaCyc_HS00059_MONOMER

10. D-Galactosyl-N-acetyl-D-galactosaminyl-(N-acetylneuraminyl)-D- galactosyl-D-glucosylceramide galactohydrolase (MNXR59685_i), EC 3.2.1.23
   beta-D-galactosyl-(1->3)-beta-D-N-acetyl-galactosaminyl-(1->4)-[alpha-N-acetylneuraminyl-(2->3)]-beta-D-galactosyl-(1->4)-beta-D-glucosyl-(1<->1')-ceramide + H2O <-> D-galactopyranose + beta-D-GalNAc-(1->4)-[alpha-Neu5Ac-(2->3)]-beta-D-Gal-(1->4)-beta-D-Glc-(1<->1')-Cer  (intracellular)
   Genes: GLB1 or B3GALT4

11. N-Acetyl-D-galactosaminyl-(N-acetylneuraminyl)-D-galactosyl-D- glucosylceramide N-acetylhexosaminohydrolase (MNXR59672_i), EC 3.2.1.52
   H2O + beta-D-GalNAc-(1->4)-[alpha-Neu5Ac-(2->3)]-beta-D-Gal-(1->4)-beta-D-Glc-(1<->1')-Cer <-> N-acetyl-D-galactosamine + alpha-N-acetylneuraminyl-(2->3)-alpha-D-galactosyl-(1->4)-beta-D-glucosyl-(1<->1)-ceramide  (intracellular)
   Genes: HEXA or HEXB or B4GALNT1

12. CMP-N-acetylneuraminate:alpha-N-acetylneuraminyl-2,3-beta-D-galactoside alpha-2,8-N-acetylneuraminyltransferase (MNXR48698_i), EC 2.4.99.8
   CMP-N-acetyl-beta-neuraminate + alpha-N-acetylneuraminyl-(2->3)-alpha-D-galactosyl-(1->4)-beta-D-glucosyl-(1<->1)-ceramide <-> CMP + alpha-N-acetylneuraminosyl-(2->8)-alpha-N-acetylneuraminosyl-(2->3)-beta-D-galactosyl-(1->4)-beta-D-glucosyl-(1<->1')-ceramide  (intracellular)
   Genes: ST8SIA1

13. CMP-N-acetylneuraminate:lactosylceramide alpha-2,3-N-acetylneuraminyltransferase (MNXR48586_i), EC 2.4.99.9
   CMP-N-acetyl-beta-neuraminate + lactosyl-N-acylsphingosine <-> CMP + alpha-N-acetylneuraminyl-(2->3)-alpha-D-galactosyl-(1->4)-beta-D-glucosyl-(1<->1)-ceramide  (intracellular)
   Genes: ST3GAL5 or MetaCyc_ENSG00000145217_MONOMER or MetaCyc_HS03904_MONOMER

14. (N-Acetylneuraminyl)-galactosylglucosylceramide N-acetylgalactosaminyltransferase (MNXR56880_i), EC 2.4.1.165, 2.4.1.92
   H(+) + UDP + beta-D-GalNAc-(1->4)-[alpha-Neu5Ac-(2->3)]-beta-D-Gal-(1->4)-beta-D-Glc-(1<->1')-Cer <-> UDP-N-acetyl-alpha-D-galactosamine + alpha-N-acetylneuraminyl-(2->3)-alpha-D-galactosyl-(1->4)-beta-D-glucosyl-(1<->1)-ceramide  (intracellular)
   Genes: B4GALNT1 or HEXA or HEXB

15. R05114 (MNXR15913_i), EC 2.4.99.-
   CMP-N-acetyl-beta-neuraminate + alpha-Neu5Ac-(2->3)-beta-Gal-(1->3)-beta-GalNAc-(1->4)-[alpha-Neu5Ac-(2->8)-alpha-Neu5Ac-(2->3)]-beta-Gal-(1->4)-beta-Glc-(1<->1')-Cer <-> CMP + alpha-Neu5Ac-(2->8)-alpha-Neu5Ac-(2->3)-beta-Gal-(1->3)-beta-GalNAc-(1->4)-[alpha-Neu5Ac-(2->8)-alpha-Neu5Ac-(2->3)]-beta-Gal-(1->4)-beta-Glc-(1<->1')-Cer  (intracellular)
   Genes: ST8SIA5

16. MNXR16388_i
   CMP-N-acetyl-beta-neuraminate + alpha-Neu5Ac-(2->3)-beta-Gal-(1->3)-beta-GalNAc-(1->4)-[alpha-Neu5Ac-(2->8)-alpha-Neu5Ac-(2->3)]-beta-Gal-(1->4)-beta-Glc-(1<->1')-Cer <-> MNXM13317 + CMP  (intracellular)
   Genes: ST6GALNAC6 or ST6GALNAC3 or ST6GALNAC4 or ST6GALNAC5

17. MNXR48769_i
   CMP-N-acetyl-beta-neuraminate + alpha-N-acetylneuraminosyl-(2->3)-beta-D-galactosyl-(1->3)-N-acetyl-beta-D-galactosaminyl-(1->4)-[alpha-N-acetylneuraminosyl-(2->3)]-beta-D-galactosyl-(1->4)-beta-D-glucosylceramide <-> MNXM13400 + CMP  (intracellular)
   Genes: ST6GALNAC6 or ST6GALNAC3 or ST6GALNAC4 or ST6GALNAC5

18. MNXR16394_i
   CMP-N-acetyl-beta-neuraminate + MNXM7894 <-> MNXM13355 + CMP  (intracellular)
   Genes: ST8SIA5

19. MNXR16395_i
   CMP-N-acetyl-beta-neuraminate + MNXM7894 <-> MNXM13385 + CMP  (intracellular)
   Genes: ST6GALNAC3 or ST6GALNAC4 or ST6GALNAC6 or ST6GALNAC5

20. CMP-N-acetylneuraminate:alpha-N-acetylneuraminyl-2,3-beta-D-galactoside alpha-2,8-N-acetylneuraminyltransferase (MNXR48717_i), EC 2.4.99.-
   CMP-N-acetyl-beta-neuraminate + alpha-N-acetylneuraminosyl-(2->3)-beta-D-galactosyl-(1->3)-N-acetyl-beta-D-galactosaminyl-(1->4)-[alpha-N-acetylneuraminosyl-(2->3)]-beta-D-galactosyl-(1->4)-beta-D-glucosylceramide <-> CMP + alpha-Neu5Ac-(2->8)-alpha-Neu5Ac-(2->3)-beta-Gal-(1->3)-beta-GalNAc-(1->4)-[alpha-Neu5Ac-(2->3)]-beta-Gal-(1->4)-beta-Glc-(1<->1')-Cer  (intracellular)
   Genes: ST8SIA5

21. CMP-N-acetylneuraminate:D-galactosyl-N-acetyl-D-galactosaminyl-(N-acetylneuraminyl)-D-galactosyl-D-glucosylceramide N-acetylneuraminyltransferase (MNXR48714_i), EC 2.4.99.2, 2.4.99.4
   beta-D-galactosyl-(1->3)-beta-D-N-acetyl-galactosaminyl-(1->4)-[alpha-N-acetylneuraminyl-(2->3)]-beta-D-galactosyl-(1->4)-beta-D-glucosyl-(1<->1')-ceramide + CMP-N-acetyl-beta-neuraminate <-> CMP + alpha-N-acetylneuraminosyl-(2->3)-beta-D-galactosyl-(1->3)-N-acetyl-beta-D-galactosaminyl-(1->4)-[alpha-N-acetylneuraminosyl-(2->3)]-beta-D-galactosyl-(1->4)-beta-D-glucosylceramide  (intracellular)
   Genes: ST3GAL1 or ST3GAL2

22. MNXR16393_i, EC 2.4.99.4
   CMP-N-acetyl-beta-neuraminate + beta-D-Gal-(1->3)-beta-D-GalNAc-(1->4)-beta-D-Gal-(1->4)-beta-D-Glc-(1<->1')-Cer <-> CMP + MNXM7894  (intracellular)
   Genes: ST3GAL1 or ST3GAL2

23. MNXR16392_i
   CMP-N-acetyl-beta-neuraminate + MNXM9260 <-> MNXM13320 + CMP  (intracellular)
   Genes: ST8SIA5

24. MNXR16391_i
   CMP-N-acetyl-beta-neuraminate + MNXM9302 <-> CMP + MNXM9260  (intracellular)
   Genes: ST3GAL1 or ST3GAL2

Genes: ST3GAL1, ST3GAL2, GLB1, B3GALT4, HEXA, HEXB, B4GALNT1, ST8SIA1, ST8SIA5, ST6GALNAC6, ST6GALNAC3, ST6GALNAC4, ST6GALNAC5, ST3GAL5, MetaCyc_ENSG00000145217_MONOMER, MetaCyc_HS03904_MONOMER, MetaCyc_HS00059_MONOMER